Alanine and aspartate metabolism in Escherichia coli KTE118
Subsystem of AGORA2 Escherichia coli KTE118, a genome-scale metabolic model of Escherichia coli KTE118, version 2.01. It holds 12 reactions and 16 genes.

- L-alanine <=> D-alanine in the cytosol. Alanine Racemase (EC 5.1.1.1), encoded by 1182709.3.466.peg or 1182709.3.2157.peg.
- 2 D-alanine + ATP => ADP + D-Alanyl-D-alanine + H+ + phosphate in the cytosol. D-alanine--D-alanine ligase (EC 6.3.2.4), no gene assigned.
- D-alanine + FAD + H2O => FADH2 + Ammonium + Pyruvate in the cytosol. D-Amino acid dehydrogenase (EC 1.4.99.1), encoded by A1Y5_RS13925 or WP_001266907.1.
- N-acetyl-L-aspartate(2-) + H2O => Acetate + L-aspartate in the cytosol. N-Acetyl-L-Aspartate Amidohydrolase (EC 3.5.1.15), encoded by A1Y5_RS11350.
- L-aspartate + ATP + L-citrulline => AMP + N(omega)-(L-Arginino)succinate + H+ + Diphosphate in the cytosol. Argininosuccinate Synthase (EC 6.3.4.5), encoded by 1182709.3.4407_23.peg.
- N(omega)-(L-Arginino)succinate <=> L-arginine + Fumarate in the cytosol. Argininosuccinate Lyase (EC 4.3.2.1), encoded by 1182709.3.2056_25.peg or 1182709.3.365_26.peg.
- L-aspartate + ATP + L-glutamine + H2O => AMP + L-asparagine + L-glutamate + H+ + Diphosphate in the cytosol. Asparagine Synthase (Glutamine-Hydrolysing) (EC 6.3.5.4), encoded by 1182709.3.1605_11.peg.
- L-aspartate + ATP + Ammonium <=> ADP + L-asparagine + H+ + phosphate in the cytosol. L Aspartate ammonia ligase ADP forming, encoded by A1Y5_RS04330.
- L-asparagine + H2O => L-aspartate + Ammonium in the cytosol. L-Asparagine Amidohydrolase / Cyanoamino Acid Metabolism / Nitrogen Metabolism Ec:3.5.1.1 Ec:3.5.1.38, encoded by 1182709.3.2721_16.peg or 1182709.3.4092_15.peg.
- L-aspartate + ATP + Ammonium => AMP + L-asparagine + H+ + Diphosphate in the cytosol. asparagine synthetase (EC 6.3.1.1), encoded by 1182709.3.5025.peg.
- L-aspartate => Fumarate + Ammonium in the cytosol. L-aspartase (EC 4.3.1.1), encoded by A1Y5_RS20950 or WP_000069437.1.
- 2-Oxoglutarate + L-aspartate <=> L-glutamate + Oxaloacetate in the cytosol. Aspartate Transaminase (EC 2.6.1.1), encoded by 1182709.3.1866.peg.

Genes: 1182709.3.466.peg, 1182709.3.2157.peg, 1182709.3.2056_25.peg, 1182709.3.365_26.peg, 1182709.3.4407_23.peg, 1182709.3.1605_11.peg, 1182709.3.5025.peg, A1Y5_RS04330, A1Y5_RS20950, WP_000069437.1, 1182709.3.1866.peg, A1Y5_RS13925, WP_001266907.1, A1Y5_RS11350, 1182709.3.2721_16.peg, 1182709.3.4092_15.peg